Lactobacillus casei 21/1 (Tjmoutinho/Lactobacillus): genome-scale metabolic model of Lacticaseibacillus casei 21/1
File 1051651.3.xml in the GitHub repository Tjmoutinho/Lactobacillus.

The model has 1122 reactions, 1168 metabolites and 657 genes. Metabolites by compartment: cytosol 1062, extracellular 106.
The model file names no subsystems; reactions are grouped by the subsystem or pathway that their identifiers have in BiGG, VMH, KEGG or MetaCyc, so a group may be only a fragment of its pathway.

Subsystems (reactions, genes):
- Reactions with no subsystem: 298, 236
- Transport: 114, 129
- Exchange and demand reactions: 107, 0
- Purine metabolism: 52, 42
- Pyrimidine metabolism: 45, 40
- Glycolysis / Gluconeogenesis: 23, 38
- Glycine, serine and threonine metabolism: 20, 23
- Pentose phosphate pathway: 18, 26
- Galactose metabolism: 15, 26
- Histidine metabolism: 15, 15
- Amino sugar and nucleotide sugar metabolism: 14, 18
- Porphyrin and chlorophyll metabolism: 14, 3
- Valine, leucine and isoleucine degradation: 13, 5
- Alanine, aspartate and glutamate metabolism: 13, 15
- Fatty acid biosynthesis: 12, 6
- Starch and sucrose metabolism: 11, 21
- Pantothenate and CoA biosynthesis: 11, 8
- Arginine and proline metabolism: 11, 10
- One carbon pool by folate: 11, 7
- Pyruvate metabolism: 11, 20
- Pentose and glucuronate interconversions: 10, 11
- Cysteine and methionine metabolism: 10, 12
- Glycerophospholipid metabolism: 10, 10
- Nicotinate and nicotinamide metabolism: 10, 9
- Terpenoid backbone biosynthesis: 9, 11
- Lysine biosynthesis: 8, 6
- Propanoate metabolism: 8, 13
- Vitamin B6 metabolism: 8, 6
- Peptidoglycan biosynthesis: 7, 5
- Thiamine metabolism: 7, 8
- Phenylalanine, tyrosine and tryptophan biosynthesis: 7, 9
- Fructose and mannose metabolism: 7, 13
- Glyoxylate and dicarboxylate metabolism: 7, 11
- Naphthalene degradation: 7, 3
- Ubiquinone and other terpenoid-quinone biosynthesis: 7, 6
- Primary bile acid biosynthesis: 6, 3
- Fatty acid elongation: 6, 1
- Inositol phosphate metabolism: 6, 7
- Anthocyanin biosynthesis: 6, 1
- Glutathione metabolism: 5, 6
- Streptomycin biosynthesis: 5, 5
- Butanoate metabolism: 5, 4
- Sphingolipid metabolism: 4, 6
- Methane metabolism: 4, 8
- Atrazine degradation: 4, 2
- Retinol metabolism: 4, 4
- Folate biosynthesis: 4, 2
- Citrate cycle (TCA cycle): 3, 2
- beta-Alanine metabolism: 3, 4
- Glycerolipid metabolism: 3, 5
- Ascorbate and aldarate metabolism: 3, 3
- Taurine and hypotaurine metabolism: 3, 5
- Geraniol degradation: 3, 1
- Riboflavin metabolism: 3, 2
- Carbon fixation in photosynthetic organisms: 3, 5
- Chloroalkane and chloroalkene degradation: 3, 3
- Drug metabolism - cytochrome P450: 3, 2
- Tryptophan metabolism: 3, 2
- D-Glutamine and D-glutamate metabolism: 3, 3
- Limonene and pinene degradation: 2, 1
- glycerol-3-phosphate to cytochrome bo oxidase electron transfer: 2, 1
- Phenylalanine metabolism: 2, 5
- Fatty Acid Degradation: 2, 3
- Steroid biosynthesis: 2, 1
- Arachidonic acid metabolism: 2, 1
- Ether lipid metabolism: 2, 1
- Polycyclic aromatic hydrocarbon degradation: 2, 1
- Lysine degradation: 2, 1
- D-Alanine metabolism: 2, 2
- Carotenoid biosynthesis: 2, 2
- Glycosphingolipid biosynthesis - ganglio series: 2, 2
- Benzoate degradation: 2, 2
- long-chain fatty acid activation: 2, 1
- Drug metabolism - other enzymes: 2, 2
- C5-Branched dibasic acid metabolism: 2, 3
- Tyrosine metabolism: 2, 4
- superpathway of chorismate metabolism: 2, 0
- Biosynthesis of siderophore group nonribosomal peptides: 1, 1
- S-adenosyl-L-methionine cycle I: 1, 1
- superpathway of purines degradation in plants: 1, 1
- superpathway of (Kdo)2-lipid A biosynthesis: 1, 1
- (aminomethyl)phosphonate degradation: 1, 2
- Phosphonate and phosphinate metabolism: 1, 1
- 2-deoxy-D-glucose 6-phosphate degradation: 1, 1
- pyruvate fermentation to opines: 1, 1
- fructan biosynthesis: 1, 2
- glycerol degradation I: 1, 3
- citrate lyase activation: 1, 1
- Clavulanic acid biosynthesis: 1, 1
- Synthesis and degradation of ketone bodies: 1, 2
- Lipoic acid metabolism: 1, 1
- succinoglycan biosynthesis: 1, 2
- Selenocompound metabolism: 1, 2
- superoxide radicals degradation: 1, 1
- Flavone and flavonol biosynthesis: 1, 1
- rubber biosynthesis: 1, 1
- Nitrogen metabolism: 1, 1
- sophoraflavanone G biosynthesis: 1, 1
- glycerol degradation V: 1, 3
- heterolactic fermentation: 1, 3
- ATP biosynthesis: 1, 5
- Lipopolysaccharide biosynthesis: 1, 1
- superpathway of methylglyoxal degradation: 1, 2
- dibenzothiophene desulfurization: 1, 4
- lactose degradation II: 1, 1
- Cyanoamino acid metabolism: 1, 1
- ophiobolin F biosynthesis: 1, 3
- Metabolism of xenobiotics by cytochrome P450: 1, 2
- vicianin bioactivation: 1, 1
- L-lysine biosynthesis V: 1, 1
- superpathway of cytosolic glycolysis (plants), pyruvate dehydrogenase and TCA cycle: 1, 1
- sedoheptulose bisphosphate bypass: 1, 2
- Polyketide sugar unit biosynthesis: 1, 1
- pentose phosphate pathway (oxidative branch) I: 1, 1
- 2'-deoxymugineic acid phytosiderophore biosynthesis: 1, 1
- superpathway of pentose and pentitol degradation: 1, 1
- enterobacterial common antigen biosynthesis: 1, 0
- poly(ribitol phosphate) wall teichoic acid biosynthesis I (B. subtilis): 1, 0

Biomass reaction GramPositiveBiomass auto biomass: 41.2914 ATP + 0.00793966 NAD + 0.00793966 NADP + 0.00793966 CoA + 0.00793966 FAD + 0.00793966 Pyridoxal phosphate + 0.00793966 S-Adenosyl-L-methionine + 0.261005 L-Glutamate + 0.00793966 Heme + 0.00793966 Mn2+ + 0.409331 Glycine + 0.00793966 Zn2+ + 0.267561 L-Alanine + 0.0424026 GTP + 0.323695 L-Lysine + 0.148326 L-Aspartate + 0.00793966 GSH + 0.00793966 Sulfate + 0.193398 L-Arginine + 0.0261242 CTP + 0.261005 L-Glutamine + 0.216753 L-Serine + 0.00793966 TPP + 0.00793966 Cu2+ + 0.113498 L-Methionine + 0.0282247 UTP + 0.00793966 Ca2+ + 0.0544956 L-Tryptophan + 0.176189 L-Phenylalanine + 41.257 H+ + 0.11104 L-Tyrosine + 0.056954 L-Cysteine + 0.00793966 Tetrahydrofolate + 0.00793966 Cl- + 0.34746 L-Leucine + 0.0144611 dATP + 0.00793966 Putrescine + 0.0819482 L-Histidine + 0.161028 L-Proline + 0.148326 L-Asparagine + 0.00793966 Co2+ + 0.307716 L-Valine + 0.186842 L-Threonine + 0.00793966 Calomide + 0.00793966 10-Formyltetrahydrofolate + 0.00793966 K+ + 0.00793966 Riboflavin + 0.0124133 dGTP + 0.00793966 Mg + 0.00793966 Spermidine + 0.270429 L-Isoleucine + 0.00793966 5-Methyltetrahydrofolate + 0.0124133 dCTP + 0.0144611 TTP + 0.00793966 Siroheme + 0.00180606 Bactoprenyl diphosphate + 0.00793966 Fe2+ + 0.00793966 fe3 + 0.00180606 tcam + 0.00793966 ACP + 0.00793966 2-Demethylmenaquinone 8 + 0.00793966 Menaquinone 8 + 0.00858713 phosphatidylethanolamine dioctadecanoyl + 0.00858713 Phosphatidylglycerol dioctadecanoyl + 0.00793966 Ubiquinone-8 + 0.00180606 Peptidoglycan polymer (n subunits) + 0.00180606 glycerol teichoic acid (n=45), linked, unsubstituted + 0.00180606 glycerol teichoic acid (n=45), linked, D-ala substituted + 0.00180606 glycerol teichoic acid (n=45), linked, glucose substituted + 0.00858713 Diisoheptadecanoylphosphatidylethanolamine + 0.00858713 Dianteisoheptadecanoylphosphatidylethanolamine + 0.00858713 Diisoheptadecanoylphosphatidylglycerol + 0.00858713 Dianteisoheptadecanoylphosphatidylglycerol + 0.00180606 Stearoyllipoteichoic acid (n=24), linked, unsubstituted + 0.00180606 Isoheptadecanoyllipoteichoic acid (n=24), linked, unsubstituted + 0.00180606 Anteisoheptadecanoyllipoteichoic acid (n=24), linked, unsubstituted + 0.00180606 Stearoyllipoteichoic acid (n=24), linked, glucose substituted + 0.00180606 Isoheptadecanoyllipoteichoic acid (n=24), linked, glucose substituted + 0.00180606 Anteisoheptadecanoyllipoteichoic acid (n=24), linked, glucose substituted + 0.00180606 Stearoyllipoteichoic acid (n=24), linked, N-acetyl-D-glucosamine + 0.00180606 Isoheptadecanoyllipoteichoic acid (n=24), linked, N-acetyl-D-glucosamine + 0.00180606 Anteisoheptadecanoyllipoteichoic acid (n=24), linked, N-acetyl-D-glucosamine + 0.00180606 Stearoyllipoteichoic acid (n=24), linked, D-alanine substituted + 0.00180606 Isoheptadecanoyllipoteichoic acid (n=24), linked, D-alanine substituted + 0.00180606 Anteisoheptadecanoyllipoteichoic acid (n=24), linked, D-alanine substituted + 0.00858713 Stearoylcardiolipin (B. subtilis) + 0.00858713 Isoheptadecanoylcardiolipin (B. subtilis) + 0.00858713 Anteisoheptadecanoylcardiolipin (B. subtilis) + Protein biosynthesis + DNA replication + RNA transcription => 45.354 H2O + 41.257 ADP + 41.2491 Phosphate + 0.184895 PPi + 0.00793966 Dimethylbenzimidazole + 0.00793966 Cobinamide + Biomass + 0.00793966 apo-ACP + 0.00722423 Peptidoglycan polymer (n-1 subunits)